One subsystem of output_orthofinder_from_ec042 (PaulineGHG/aucomana), a genome-scale metabolic model of an organism or community that the file does not name: 3 reactions and 4 genes.

- ATP + acetate <=> ADP + acetyl phosphate in the cytosol. Acetate kinase, encoded by (UTI89_C3550) or (UTI89_C2579).
- phosphate + acetyl-CoA <=> acetyl phosphate + CoA in the cytosol. phosphate acetyltransferase, encoded by UTI89_C2581.
- pyruvate + CoA + NAD+ => acetyl-CoA + CO2 + NADH in the cytosol. dihydrolipoamide acetyltransferase component (E2) of pyruvate dehydrogenase, encoded by UTI89_C0128.

Genes: UTI89_C3550, UTI89_C2579, UTI89_C2581, UTI89_C0128

Subsystem: pyruvate fermentation to acetate II